Organism: Homo sapiens
Category: Metabolic

Summary:
A triglyceride (TG, triacylglycerol, TAG, or triacylglyceride) is an ester derived from glycerol and three fatty acids. Triglycerides are the main constituents of body fat in humans and other animals, as well as vegetable fat. They are also present in the blood to enable the bidirectional transference of adipose fat and blood glucose from the liver, and are a major component of human skin oils. (Wikipedia) De novo biosynthesis of triglycerides is also known as the phosphatidic acid pathway, and it is mainly associated with the liver and adipose tissue. All membrane-localized enzymes are coloured dark green in the image. First, dihydroxyacetone phosphate (or glycerone phosphate) from glycolysis is used by the cytosolic enzyme glycerol-3-phosphate dehydrogenase [NAD(+)] to synthesize sn-glycerol 3-phosphate. Second, the mitochondrial outer membrane enzyme glycerol-3-phosphate acyltransferase esterifies an acyl-group to the sn-1 position of sn-glycerol 3-phosphate to form 1-acyl-sn-glycerol 3-phosphate (lysophosphatidic acid or LPA). The next three steps are localized to the endoplasmic reticulum membrane. The enzyme 1-acyl-sn-glycerol-3-phosphate acyltransferase converts LPA into phosphatidic acid (1,2-diacyl-sn-glycerol 3-phosphate) by esterifying an acyl-group to the sn-2 position of the glycerol backbone. Next, magnesium-dependent phosphatidate phosphatase catalyzes the conversion of phosphatidic acid into diacylglycerol. Last, the enzyme diacylglycerol O-acyltransferase synthesizes triacylglycerol from diacylglycerol and a fatty acyl-CoA.

Reactions and transport:
1. NADH + Dihydroxyacetone phosphate + Hydrogen Ion => NAD + Glycerol 3-phosphate; catalysed by Glycerol-3-phosphate dehydrogenase [NAD(+)], cytoplasmic (GPD1)
2. Clupanodonoyl-CoA + Glycerol 3-phosphate => Coenzyme A + LPA(22:5(7Z,10Z,13Z,16Z,19Z)/0:0); catalysed by Glycerol-3-phosphate acyltransferase 1, mitochondrial (GPAM)
3. Docosahexaenoyl-CoA + LPA(22:5(7Z,10Z,13Z,16Z,19Z)/0:0) => Coenzyme A + PA(22:5(7Z,10Z,13Z,16Z,19Z)/22:6(4Z,7Z,10Z,13Z,16Z,19Z)); catalysed by 1-acyl-sn-glycerol-3-phosphate acyltransferase alpha (AGPAT1)
4. Water + PA(22:5(7Z,10Z,13Z,16Z,19Z)/22:6(4Z,7Z,10Z,13Z,16Z,19Z)) => DG(22:5(7Z,10Z,13Z,16Z,19Z)/22:6(4Z,7Z,10Z,13Z,16Z,19Z)/0:0) + Phosphate; catalysed by Phosphatidate phosphatase LPIN1 (LPIN1)
5. Clupanodonoyl-CoA + DG(22:5(7Z,10Z,13Z,16Z,19Z)/22:6(4Z,7Z,10Z,13Z,16Z,19Z)/0:0) => TG(22:5(7Z,10Z,13Z,16Z,19Z)/22:6(4Z,7Z,10Z,13Z,16Z,19Z)/22:5(7Z,10Z,13Z,16Z,19Z)) + Coenzyme A; catalysed by Diacylglycerol O-acyltransferase 1 (DGAT1)

Linked pathways:
Glycolysis via Dihydroxyacetone phosphate

Proteins:
Glycerol-3-phosphate acyltransferase 1, mitochondrial (GPAM, Q9HCL2); Glycerol-3-phosphate dehydrogenase [NAD(+)], cytoplasmic (GPD1, P21695); 1-acyl-sn-glycerol-3-phosphate acyltransferase alpha (AGPAT1, Q99943); Diacylglycerol O-acyltransferase 1 (DGAT1, O75907); Phosphatidate phosphatase LPIN1 (LPIN1, Q14693)

Metabolites:
Clupanodonoyl-CoA; Coenzyme A; DG(22:5(7Z,10Z,13Z,16Z,19Z)/22:6(4Z,7Z,10Z,13Z,16Z,19Z)/0:0); Dihydroxyacetone phosphate; Docosahexaenoyl-CoA; Glycerol 3-phosphate; Hydrogen Ion; LPA(22:5(7Z,10Z,13Z,16Z,19Z)/0:0); NAD; NADH; PA(22:5(7Z,10Z,13Z,16Z,19Z)/22:6(4Z,7Z,10Z,13Z,16Z,19Z)); Phosphate; TG(22:5(7Z,10Z,13Z,16Z,19Z)/22:6(4Z,7Z,10Z,13Z,16Z,19Z)/22:5(7Z,10Z,13Z,16Z,19Z)); Water

References:
PMID 18238778, PMID 21873652, PMID 16214399, PMID 8944226, PMID 24549054, PMID 7772607, PMID 14702039, PMID 17974005

Pathway: De Novo Triacylglycerol Biosynthesis TG(22:5(7Z,10Z,13Z,16Z,19Z)/22:6(4Z,7Z,10Z,13Z,16Z,19Z)/22:5(7Z,10Z,13Z,16Z,19Z)) (SMP0026122, PW026997)